Pathway: Biosynthesis of amino acids - Sulfonitrofixus jiaomeiensis
KEGG pathway sji01230
Organism: Sulfonitrofixus jiaomeiensis (Prokaryotes > Bacteria > Campylobacterota > Sulfonitrofixus)
Projected from a reference pathway through KEGG orthologs, so not all of it need apply to this organism.
Only part of this genome's gene assignments is listed here.
Class: Pathway map

This map presents a modular architecture of the biosynthesis pathways of twenty amino acids, which may be viewed as consisting of the core part and its extensions. The core part is the KEGG module for conversion of three-carbon compounds from glyceraldehyde-3P to pyruvate, together with the pathways around serine and glycine. This KEGG module is the most conserved one in the KEGG MODULE database and is found in almost all the completely sequenced genomes. The extensions are the pathways containing the reaction modules RM001, RM033, RM032, and RM002 for biosynthesis of branched-chain amino acids (left) and basic amino acids (bottom), and the pathways for biosynthesis of histidine and aromatic amino acids (top right). It is interesting to note that the so-called essential amino acids that cannot be synthesized in human and other organisms generally appear in these extensions. Furthermore, the bottom extension of basic amino acids appears to be most divergent containing multiple pathways for lysine biosynthesis and multiple gene sets for arginine biosynthesis.

Valine/isoleucine biosynthesis, pyruvate => valine / 2-oxobutanoate => isoleucine (module M00019, complete in this genome)
1) Pyruvate => (S)-2-Acetolactate. (S)-2-Acetolactate + CO2 <=> 2 Pyruvate (R00226, EC 2.2.1.6). Catalysed by acetolactate synthase I/III small subunit: ilvN (WCY20_07750).
2) (S)-2-Acetolactate <=> 3-Hydroxy-3-methyl-2-oxobutanoic acid (R05071, EC 1.1.1.86). Catalysed by ketol-acid reductoisomerase: ilvC (WCY20_04085).
3) 3-Hydroxy-3-methyl-2-oxobutanoic acid => (R)-2,3-Dihydroxy-3-methylbutanoate. (R)-2,3-Dihydroxy-3-methylbutanoate + NADP+ <=> 3-Hydroxy-3-methyl-2-oxobutanoic acid + NADPH + H+ (R04440, EC 1.1.1.86). Catalysed by ketol-acid reductoisomerase: ilvC.
Alternative to steps 2-3: (S)-2-Acetolactate => (R)-2,3-Dihydroxy-3-methylbutanoate. (R)-2,3-Dihydroxy-3-methylbutanoate + NADP+ <=> (S)-2-Acetolactate + NADPH + H+ (R04439, EC 1.1.1.86). Catalysed by ketol-acid reductoisomerase: ilvC.
4) (R)-2,3-Dihydroxy-3-methylbutanoate => 3-Methyl-2-oxobutanoic acid. (R)-2,3-Dihydroxy-3-methylbutanoate <=> 3-Methyl-2-oxobutanoic acid + H2O (R04441, EC 4.2.1.9). Catalysed by dihydroxy-acid dehydratase: ilvD (WCY20_00980).
5) 3-Methyl-2-oxobutanoic acid <=> L-Valine. Reaction R01214.
6) New starting compound: 2-Oxobutanoate => (S)-2-Aceto-2-hydroxybutanoate. Pyruvate + 2-Oxobutanoate <=> (S)-2-Aceto-2-hydroxybutanoate + CO2 (R08648, EC 2.2.1.6). Catalysed by acetolactate synthase I/III small subunit: ilvN.
7) (S)-2-Aceto-2-hydroxybutanoate <=> (R)-3-Hydroxy-3-methyl-2-oxopentanoate (R05069, EC 1.1.1.86). Catalysed by ketol-acid reductoisomerase: ilvC.
8) (R)-3-Hydroxy-3-methyl-2-oxopentanoate => (R)-2,3-Dihydroxy-3-methylpentanoate. (R)-2,3-Dihydroxy-3-methylpentanoate + NADP+ <=> (R)-3-Hydroxy-3-methyl-2-oxopentanoate + NADPH + H+ (R05068, EC 1.1.1.86). Catalysed by ketol-acid reductoisomerase: ilvC.
9) (R)-2,3-Dihydroxy-3-methylpentanoate => (S)-3-Methyl-2-oxopentanoic acid. (R)-2,3-Dihydroxy-3-methylpentanoate <=> (S)-3-Methyl-2-oxopentanoic acid + H2O (R05070, EC 4.2.1.9). Catalysed by dihydroxy-acid dehydratase: ilvD.
10) (S)-3-Methyl-2-oxopentanoic acid <=> L-Isoleucine. Reaction R02199.

Lysine biosynthesis, succinyl-DAP pathway, aspartate => lysine (module M00016, complete in this genome)
1) L-Aspartate => 4-Phospho-L-aspartate. Reaction R00480.
2) 4-Phospho-L-aspartate => L-Aspartate 4-semialdehyde. Reaction R02291.
3) L-Aspartate 4-semialdehyde => (2S,4S)-4-Hydroxy-2,3,4,5-tetrahydrodipicolinate. L-Aspartate 4-semialdehyde + Pyruvate <=> (2S,4S)-4-Hydroxy-2,3,4,5-tetrahydrodipicolinate + H2O (R10147, EC 4.3.3.7). Catalysed by 4-hydroxy-tetrahydrodipicolinate synthase: dapA (WCY20_08570).
4) (2S,4S)-4-Hydroxy-2,3,4,5-tetrahydrodipicolinate => 2,3,4,5-Tetrahydrodipicolinate. 2,3,4,5-Tetrahydrodipicolinate + NAD+ + H2O <=> (2S,4S)-4-Hydroxy-2,3,4,5-tetrahydrodipicolinate + NADH + H+ (R04198, EC 1.17.1.8). Catalysed by 4-hydroxy-tetrahydrodipicolinate reductase: dapB (WCY20_01835). Alternatively: 2,3,4,5-Tetrahydrodipicolinate + NADP+ + H2O <=> (2S,4S)-4-Hydroxy-2,3,4,5-tetrahydrodipicolinate + NADPH + H+ (R04199, EC 1.17.1.8). Catalysed by 4-hydroxy-tetrahydrodipicolinate reductase: dapB.
5) 2,3,4,5-Tetrahydrodipicolinate => N-Succinyl-2-L-amino-6-oxoheptanedioate. Reaction R04365.
6) N-Succinyl-2-L-amino-6-oxoheptanedioate => N-Succinyl-LL-2,6-diaminoheptanedioate. Reaction R04475.
7) N-Succinyl-LL-2,6-diaminoheptanedioate => LL-2,6-Diaminoheptanedioate. N-Succinyl-LL-2,6-diaminoheptanedioate + H2O <=> Succinate + LL-2,6-Diaminoheptanedioate (R02734, EC 3.5.1.18). Catalysed by succinyl-diaminopimelate desuccinylase: dapE (WCY20_09670).
8) LL-2,6-Diaminoheptanedioate <=> meso-2,6-Diaminoheptanedioate (R02735, EC 5.1.1.7). Catalysed by diaminopimelate epimerase: dapF (WCY20_00795).
9) meso-2,6-Diaminoheptanedioate => L-Lysine. meso-2,6-Diaminoheptanedioate <=> L-Lysine + CO2 (R00451, EC 4.1.1.20). Catalysed by diaminopimelate decarboxylase: lysA (WCY20_02995).

Histidine biosynthesis, PRPP => histidine (module M00026, complete in this genome)
1) 5-Phospho-alpha-D-ribose 1-diphosphate => 1-(5-Phospho-D-ribosyl)-ATP. 1-(5-Phospho-D-ribosyl)-ATP + Diphosphate <=> ATP + 5-Phospho-alpha-D-ribose 1-diphosphate (R01071, EC 2.4.2.17). Catalysed by ATP phosphoribosyltransferase: hisG (WCY20_06900).
2) 1-(5-Phospho-D-ribosyl)-ATP => Phosphoribosyl-AMP. 1-(5-Phospho-D-ribosyl)-ATP + H2O <=> Phosphoribosyl-AMP + Diphosphate (R04035, EC 3.6.1.31). Catalysed by phosphoribosyl-AMP cyclohydrolase / phosphoribosyl-ATP pyrophosphohydrolase: hisIE (WCY20_01855).
3) Phosphoribosyl-AMP => 5-(5-Phospho-D-ribosylaminoformimino)-1-(5-phosphoribosyl)-imidazole-4-carboxamide. Phosphoribosyl-AMP + H2O <=> 5-(5-Phospho-D-ribosylaminoformimino)-1-(5-phosphoribosyl)-imidazole-4-carboxamide (R04037, EC 3.5.4.19). Catalysed by phosphoribosyl-AMP cyclohydrolase / phosphoribosyl-ATP pyrophosphohydrolase: hisIE.
4) 5-(5-Phospho-D-ribosylaminoformimino)-1-(5-phosphoribosyl)-imidazole-4-carboxamide => N-(5'-Phospho-D-1'-ribulosylformimino)-5-amino-1-(5''-phospho-D-ribosyl)-4-imidazolecarboxamide. Reaction R04640.
5) N-(5'-Phospho-D-1'-ribulosylformimino)-5-amino-1-(5''-phospho-D-ribosyl)-4-imidazolecarboxamide => D-erythro-1-(Imidazol-4-yl)glycerol 3-phosphate. N-(5'-Phospho-D-1'-ribulosylformimino)-5-amino-1-(5''-phospho-D-ribosyl)-4-imidazolecarboxamide + L-Glutamine <=> D-erythro-1-(Imidazol-4-yl)glycerol 3-phosphate + 1-(5'-Phosphoribosyl)-5-amino-4-imidazolecarboxamide + L-Glutamate (R04558, EC 4.3.2.10). Catalysed by imidazole glycerol-phosphate synthase subunit HisF: hisF (WCY20_14150); imidazole glycerol-phosphate synthase subunit HisH: hisH (WCY20_10555).
6) D-erythro-1-(Imidazol-4-yl)glycerol 3-phosphate => 3-(Imidazol-4-yl)-2-oxopropyl phosphate. Reaction R03457.
7) 3-(Imidazol-4-yl)-2-oxopropyl phosphate => L-Histidinol phosphate. L-Histidinol phosphate + 2-Oxoglutarate <=> 3-(Imidazol-4-yl)-2-oxopropyl phosphate + L-Glutamate (R03243, EC 2.6.1.9). Catalysed by histidinol-phosphate aminotransferase: hisC (WCY20_03010).
8) L-Histidinol phosphate => L-Histidinol. Reaction R03013.
9) L-Histidinol => L-Histidinal. L-Histidinol + NAD+ <=> L-Histidinal + NADH + H+ (R03012, EC 1.1.1.23). Catalysed by histidinol dehydrogenase: hisD (WCY20_04275).
10) L-Histidinal => L-Histidine. L-Histidinal + H2O + NAD+ <=> L-Histidine + NADH + H+ (R01163, EC 1.1.1.23). Catalysed by histidinol dehydrogenase: hisD.

Shikimate pathway, phosphoenolpyruvate + erythrose-4P => chorismate (module M00022, complete in this genome)
1) Phosphoenolpyruvate + D-Erythrose 4-phosphate => 2-Dehydro-3-deoxy-D-arabino-heptonate 7-phosphate. Reaction R01826.
2) 2-Dehydro-3-deoxy-D-arabino-heptonate 7-phosphate => 3-Dehydroquinate. 2-Dehydro-3-deoxy-D-arabino-heptonate 7-phosphate <=> 3-Dehydroquinate + Orthophosphate (R03083, EC 4.2.3.4). Catalysed by 3-dehydroquinate synthase: aroB (WCY20_06760).
3) 3-Dehydroquinate => 3-Dehydroshikimate. 3-Dehydroquinate <=> 3-Dehydroshikimate + H2O (R03084, EC 4.2.1.10). Catalysed by 3-dehydroquinate dehydratase II: aroQ (WCY20_03875).
4) 3-Dehydroshikimate => Shikimate. Reaction R02413.
5) Shikimate => Shikimate 3-phosphate. Reaction R02412.
6) Shikimate 3-phosphate => 5-O-(1-Carboxyvinyl)-3-phosphoshikimate. Phosphoenolpyruvate + Shikimate 3-phosphate <=> Orthophosphate + 5-O-(1-Carboxyvinyl)-3-phosphoshikimate (R03460, EC 2.5.1.19). Catalysed by 3-phosphoshikimate 1-carboxyvinyltransferase: aroA (WCY20_08775).
7) 5-O-(1-Carboxyvinyl)-3-phosphoshikimate => Chorismate. 5-O-(1-Carboxyvinyl)-3-phosphoshikimate <=> Chorismate + Orthophosphate (R01714, EC 4.2.3.5). Catalysed by chorismate synthase: aroC (WCY20_00740).

Glycolysis, core module involving three-carbon compounds (module M00002, complete in this genome)
1) Glycerone phosphate <=> D-Glyceraldehyde 3-phosphate. D-Glyceraldehyde 3-phosphate <=> Glycerone phosphate (R01015, EC 5.3.1.1). Catalysed by triosephosphate isomerase (TIM): WCY20_01540.
2) D-Glyceraldehyde 3-phosphate <=> 3-Phospho-D-glyceroyl phosphate. Reaction R01061 or R01063.
3) 3-Phospho-D-glyceroyl phosphate <=> 3-Phospho-D-glycerate. Reaction R01512.
4) 3-Phospho-D-glycerate <=> 2-Phospho-D-glycerate. 2-Phospho-D-glycerate <=> 3-Phospho-D-glycerate (R01518, EC 5.4.2.12). Catalysed by 2,3-bisphosphoglycerate-independent phosphoglycerate mutase: gpmI (WCY20_11550).
5) 2-Phospho-D-glycerate <=> Phosphoenolpyruvate. 2-Phospho-D-glycerate <=> Phosphoenolpyruvate + H2O (R00658, EC 4.2.1.11). Catalysed by enolase 1/2/3: eno (WCY20_12460).
6) Phosphoenolpyruvate => Pyruvate. ATP + Pyruvate <=> ADP + Phosphoenolpyruvate (R00200, EC 2.7.1.40). Catalysed by pyruvate kinase: pyk (WCY20_04185).

Pentose phosphate pathway, non-oxidative phase, fructose-6P => ribose-5P (module M00007, complete in this genome)
1) D-Fructose 6-phosphate + D-Glyceraldehyde 3-phosphate <=> D-Erythrose 4-phosphate + D-Xylulose 5-phosphate (R01067, EC 2.2.1.1). Catalysed by transketolase: tkt (WCY20_12130).
2) D-Erythrose 4-phosphate + D-Fructose 6-phosphate <=> Sedoheptulose 7-phosphate + D-Glyceraldehyde 3-phosphate. Reaction R08575.
3) Sedoheptulose 7-phosphate + D-Glyceraldehyde 3-phosphate <=> D-Ribose 5-phosphate + D-Xylulose 5-phosphate (R01641, EC 2.2.1.1). Catalysed by transketolase: tkt.
4) D-Xylulose 5-phosphate <=> D-Ribulose 5-phosphate. D-Ribulose 5-phosphate <=> D-Xylulose 5-phosphate (R01529, EC 5.1.3.1). Catalysed by ribulose-phosphate 3-epimerase: rpe (WCY20_11515).
5) D-Ribulose 5-phosphate <=> D-Ribose 5-phosphate. D-Ribose 5-phosphate <=> D-Ribulose 5-phosphate (R01056, EC 5.3.1.6). Catalysed by ribose 5-phosphate isomerase B: rpiB (WCY20_07005).

Arginine biosynthesis, ornithine => arginine (module M00844, complete in this genome)
1) Carbamoyl phosphate + L-Ornithine => L-Citrulline. Carbamoyl phosphate + L-Ornithine <=> Orthophosphate + L-Citrulline (R01398, EC 2.1.3.3). Catalysed by ornithine carbamoyltransferase: argF (WCY20_02350).
2) L-Citrulline + L-Aspartate => N-(L-Arginino)succinate. ATP + L-Citrulline + L-Aspartate <=> AMP + Diphosphate + N-(L-Arginino)succinate (R01954, EC 6.3.4.5). Catalysed by argininosuccinate synthase: WCY20_04925.
3) N-(L-Arginino)succinate => L-Arginine + Fumarate. N-(L-Arginino)succinate <=> Fumarate + L-Arginine (R01086, EC 4.3.2.1). Catalysed by argininosuccinate lyase: argH (WCY20_08810).

Cysteine biosynthesis, serine => cysteine (module M00021, complete in this genome)
1) L-Serine => O-Acetyl-L-serine. L-Serine + Acetyl-CoA <=> O-Acetyl-L-serine + CoA (R00586, EC 2.3.1.30). Catalysed by serine O-acetyltransferase: cysE (WCY20_07720).
2) O-Acetyl-L-serine + Hydrogen sulfide => L-Cysteine. O-Acetyl-L-serine + Hydrogen sulfide <=> L-Cysteine + Acetate (R00897, EC 2.5.1.47). Catalysed by cysteine synthase: cysK (WCY20_02490).

Further reactions
L-Homoserine => O-Phospho-L-homoserine. ATP + L-Homoserine <=> ADP + O-Phospho-L-homoserine (R01771, EC 2.7.1.39). Catalysed by homoserine kinase: thrB (WCY20_03805).
L-Homocysteine => L-Methionine. 5-Methyltetrahydrofolate + L-Homocysteine <=> Tetrahydrofolate + L-Methionine (R00946, EC 2.1.1.13). Catalysed by 5-methyltetrahydrofolate--homocysteine methyltransferase: metH (WCY20_12445).
L-Homocysteine => L-Methionine. 5-Methyltetrahydropteroyltri-L-glutamate + L-Homocysteine <=> Tetrahydropteroyltri-L-glutamate + L-Methionine (R04405, EC 2.1.1.14). Catalysed by 5-methyltetrahydropteroyltriglutamate--homocysteine methyltransferase: metE (WCY20_08700).
N-Acetyl-L-glutamate => N-Acetyl-L-glutamate 5-phosphate. ATP + N-Acetyl-L-glutamate <=> ADP + N-Acetyl-L-glutamate 5-phosphate (R02649, EC 2.7.2.8). Catalysed by acetylglutamate kinase: argB (WCY20_05415).
N-Acetyl-L-glutamate 5-phosphate => N-Acetyl-L-glutamate 5-semialdehyde. N-Acetyl-L-glutamate 5-semialdehyde + Orthophosphate + NADP+ <=> N-Acetyl-L-glutamate 5-phosphate + NADPH + H+ (R03443, EC 1.2.1.38). Catalysed by N-acetyl-gamma-glutamyl-phosphate reductase: argC (WCY20_03465).
L-Threonine => 2-Oxobutanoate. L-Threonine <=> 2-Oxobutanoate + Ammonia (R00996, EC 4.3.1.19). Catalysed by threonine dehydratase: ilvA (WCY20_07765).
L-Methionine => S-Adenosyl-L-methionine. Orthophosphate + Diphosphate + S-Adenosyl-L-methionine <=> ATP + L-Methionine + H2O (R00177, EC 2.5.1.6). Catalysed by S-adenosylmethionine synthetase: metK (WCY20_02730).
Indoleglycerol phosphate => L-Tryptophan. L-Serine + Indoleglycerol phosphate <=> L-Tryptophan + D-Glyceraldehyde 3-phosphate + H2O (R02722, EC 4.2.1.20). Catalysed by tryptophan synthase alpha chain: trpA (WCY20_10590).
O-Phospho-L-homoserine => L-Threonine. O-Phospho-L-homoserine + H2O <=> L-Threonine + Orthophosphate (R01466, EC 4.2.3.1). Catalysed by threonine synthase: thrC (WCY20_05435).
D-Fructose 1,6-bisphosphate <=> D-Glyceraldehyde 3-phosphate. D-Fructose 1,6-bisphosphate <=> Glycerone phosphate + D-Glyceraldehyde 3-phosphate (R01068, EC 4.1.2.13). Catalysed by fructose-bisphosphate aldolase, class II: fbaA (WCY20_04245).
L-Glutamate => L-Glutamyl 5-phosphate. ATP + L-Glutamate <=> ADP + L-Glutamyl 5-phosphate (R00239, EC 2.7.2.11). Catalysed by glutamate 5-kinase: proB (WCY20_05725), proB (WCY20_09630).
(R)-2-Methylmalate => 2-Methylmaleate. (R)-2-Methylmalate <=> 2-Methylmaleate + H2O (R03896, EC 4.2.1.35). Catalysed by 3-isopropylmalate/(R)-2-methylmalate dehydratase large subunit: leuC (WCY20_13790).
2-Methylmaleate => D-erythro-3-Methylmalate. 2-Methylmaleate + H2O <=> D-erythro-3-Methylmalate (R03898, EC 4.2.1.35). Catalysed by 3-isopropylmalate/(R)-2-methylmalate dehydratase large subunit: leuC.
D-erythro-3-Methylmalate => 2-Oxobutanoate. 2-Oxobutanoate + CO2 + NADH + H+ <=> D-erythro-3-Methylmalate + NAD+ (R00994, EC 1.1.1.85). Catalysed by 3-isopropylmalate dehydrogenase: leuB (WCY20_07085).
O-Phospho-L-serine => L-Serine. O-Phospho-L-serine + H2O <=> L-Serine + Orthophosphate (R00582, EC 3.1.3.3). Catalysed by phosphoserine phosphatase: serB (WCY20_10470).
Chorismate <=> Prephenate (R01715, EC 5.4.99.5). Catalysed by chorismate mutase / prephenate dehydratase: pheA (WCY20_03005).
Prephenate => Phenylpyruvate. Prephenate <=> Phenylpyruvate + H2O + CO2 (R01373, EC 4.2.1.51). Catalysed by chorismate mutase / prephenate dehydratase: pheA.
Phenylpyruvate => L-Phenylalanine. L-Phenylalanine + 2-Oxoglutarate <=> Phenylpyruvate + L-Glutamate (R00694, EC 2.6.1.1, 2.6.1.9). Catalysed by aspartate aminotransferase: WCY20_07730; histidinol-phosphate aminotransferase: hisC.
3-(4-Hydroxyphenyl)pyruvate => L-Tyrosine. L-Tyrosine + 2-Oxoglutarate <=> 3-(4-Hydroxyphenyl)pyruvate + L-Glutamate (R00734, EC 2.6.1.1, 2.6.1.9). Catalysed by aspartate aminotransferase: WCY20_07730; histidinol-phosphate aminotransferase: hisC.
Citrate <=> Isocitrate (R01324, EC 4.2.1.3). Catalysed by aconitate hydratase 2 / 2-methylisocitrate dehydratase: acnB (WCY20_07665).
L-Arogenate => L-Phenylalanine. L-Arogenate <=> L-Phenylalanine + H2O + CO2 (R00691, EC 4.2.1.51). Catalysed by chorismate mutase / prephenate dehydratase: pheA.
3-Methyl-2-oxobutanoic acid => alpha-Isopropylmalate. alpha-Isopropylmalate + CoA <=> Acetyl-CoA + 3-Methyl-2-oxobutanoic acid + H2O (R01213, EC 2.3.3.13). Catalysed by 2-isopropylmalate synthase: leuA (WCY20_02050).
alpha-Isopropylmalate => (2R,3S)-3-Isopropylmalate. (2R,3S)-3-Isopropylmalate <=> alpha-Isopropylmalate (R10170, EC 4.2.1.33). Catalysed by 3-isopropylmalate/(R)-2-methylmalate dehydratase large subunit: leuC.
(2R,3S)-3-Isopropylmalate => 4-Methyl-2-oxopentanoate. (2R,3S)-3-Isopropylmalate + NAD+ <=> 4-Methyl-2-oxopentanoate + CO2 + NADH + H+ (R10052, EC 1.1.1.85). Catalysed by 3-isopropylmalate dehydrogenase: leuB.
L-Aspartate <=> Oxaloacetate. L-Aspartate + 2-Oxoglutarate <=> Oxaloacetate + L-Glutamate (R00355, EC 2.6.1.1). Catalysed by aspartate aminotransferase: WCY20_07730.
L-Aspartate => L-Asparagine. ATP + L-Aspartate + L-Glutamine + H2O <=> AMP + Diphosphate + L-Asparagine + L-Glutamate (R00578, EC 6.3.5.4). Catalysed by asparagine synthase (glutamine-hydrolysing): asnB (WCY20_01070).
L-Glutamate => L-Glutamine. ATP + L-Glutamate + Ammonia <=> ADP + Orthophosphate + L-Glutamine (R00253, EC 6.3.1.2). Catalysed by glutamine synthetase: glnA (WCY20_02070).
L-Glutamine => L-Glutamate. 2 L-Glutamate + NADP+ <=> L-Glutamine + 2-Oxoglutarate + NADPH + H+ (R00114, EC 1.4.1.13). Catalysed by glutamate synthase (NADPH) large chain: gltB (WCY20_05995); glutamate synthase (NADPH) small chain: WCY20_05805, WCY20_06000.
L-Serine => Pyruvate. L-Serine <=> Pyruvate + Ammonia (R00220, EC 4.3.1.19). Catalysed by threonine dehydratase: ilvA.
O-Phospho-L-serine => L-Cysteine. O-Phospho-L-serine + Hydrogen sulfide <=> L-Cysteine + Orthophosphate (R07274, EC 2.5.1.47). Catalysed by cysteine synthase: cysK.
L-Histidinol => L-Histidine. L-Histidinol + 2 NAD+ + H2O <=> L-Histidine + 2 NADH + 2 H+ (R01158, EC 1.1.1.23). Catalysed by histidinol dehydrogenase: hisD.

Modules complete in this genome
Valine/isoleucine biosynthesis, pyruvate => valine / 2-oxobutanoate => isoleucine (M00019)
Cysteine biosynthesis, serine => cysteine (M00021)
Shikimate pathway, phosphoenolpyruvate + erythrose-4P => chorismate (M00022)
Tryptophan biosynthesis, chorismate => tryptophan (M00023)
Histidine biosynthesis, PRPP => histidine (M00026)
Ornithine biosynthesis, glutamate => ornithine (M00028)
Citrate cycle, first carbon oxidation, oxaloacetate => 2-oxoglutarate (M00010)
Glycolysis, core module involving three-carbon compounds (M00002)
Pentose phosphate pathway, non-oxidative phase, fructose-6P => ribose-5P (M00007)
Proline biosynthesis, glutamate => proline (M00015)
Lysine biosynthesis, succinyl-DAP pathway, aspartate => lysine (M00016)
Isoleucine biosynthesis, threonine => 2-oxobutanoate => isoleucine (M00570)
Leucine biosynthesis, 2-oxoisovalerate => 2-oxoisocaproate (M00432)
Arginine biosynthesis, ornithine => arginine (M00844)
